One subsystem of Core_model_1_0_0_alpha (Subasree514/Flux_Simulations), a genome-scale metabolic model of an organism or community that the file does not name: 9 reactions.

- ATP + GDP ⇌ ADP + GTP in the cytoplasm. GDPKIN-RXN:NIL (EC 2.7.4.6), no gene assigned.
- ATP + GDP ⇌ ADP + GTP in the mitochondrion. GDPKIN-RXN:NIL (EC 2.7.4.6), no gene assigned.
- ATP + GDP ⇌ ADP + GTP in the plastid. GDPKIN-RXN:NIL (EC 2.7.4.6), no gene assigned.
- GDP + Reduced thioredoxin → dGDP + Oxidized thioredoxin + H2O in the plastid. GDPREDUCT-RXN:NIL (EC 1.17.4.1), no gene assigned.
- ATP + dGDP → ADP + dGTP in the plastid. DGDPKIN-RXN:NIL (EC 2.7.4.6), no gene assigned.
- ATP + GMP → ADP + GDP in the plastid. GUANYL-KIN-RXN:Guanylate kinase (EC 2.7.4.8), no gene assigned.
- IMP + NAD + H2O → NADH + H+ + XANTHOSINE-5-PHOSPHATE in the cytoplasm. IMP-DEHYDROG-RXN:NIL (EC 1.1.1.205), no gene assigned.
- ATP + L-Glutamine + H2O + XANTHOSINE-5-PHOSPHATE → AMP + L-Glutamate + GMP + PPi + 2 H+ in the cytoplasm. GMP-SYN-GLUT-RXN:GMP synthetase (glutamine-hydrolysing) (EC 6.3.5.2), no gene assigned.
- ATP + GMP → ADP + GDP in the cytoplasm. GUANYL-KIN-RXN:Guanylate kinase (EC 2.7.4.8), no gene assigned.

Subsystem: guanosinenucleotidesless thanigreater thandenovoless than/igreater thanbiosynthesis